Thiamine metabolism in Mycoplasma pneumoniae (strain ATCC 29342 / M129)
Subsystem of Path2Models BMID000000140625, a genome-scale metabolic model of Mycoplasma pneumoniae (strain ATCC 29342 / M129). It holds 3 reactions and 2 genes.
The model assigns no subsystems; reactions are grouped by the KEGG pathway of their KEGG reaction, so a group may be only a fragment of its pathway. Arrows are two-way because the pipeline did not curate directions.

1. L-cysteine:[ThiI] sulfurtransferase (MNXR48815_i), EC 2.8.1.7
   L-cysteine zwitterion + [Enzyme]-cysteine <-> L-alanine zwitterion + [Enzyme]-S-sulfanylcysteine  (intracellular)
   Genes: MPN487

2. R07461 (MNXR17315_i)
   [Enzyme]-S-sulfanylcysteine + C15813 <-> C15814  (intracellular)
   Genes: MPN550

3. 1-Deoxy-D-xylulose-5-phosphate pyruvate-lyase (carboxylating) (MNXR1819_i), EC 2.2.1.7
   H(+) + pyruvate + D-glyceraldehyde 3-phosphate <-> CO(2) + 1-deoxy-D-xylulose 5-phosphate(2-)  (intracellular)